One subsystem of AGORA2 Lysinibacillus fusiformis ZB2, a genome-scale metabolic model of Lysinibacillus fusiformis ZB2, version 2.01: 6 reactions and 20 genes.
Reactions are grouped by the subsystem they have in other AGORA2 strains.

1. 3, 4-Dihydroxyphenylethyleneglycol:NAD+ Oxidoreductase, EC 1.1.1.1
   3,4-Dihydroxymandelaldehyde + H+ + NADH <-> 3,4-Dihydroxyphenylethyleneglycol + NAD+  (cytoplasm)
   Genes: g.25748.CDS.1404 or g.25748.CDS.194 or g.25748.CDS.1002 or g.25748.CDS.1314 or g.25748.CDS.2027

2. 3-Hydroxyphenylacetate,NADH:oxygen oxidoreductase (3-hydroxylating), EC 1.14.13.3
   3-Hydroxyphenylacetate + H+ + NADH + O2 -> (3,4-dihydroxyphenyl)acetate + H2O + NAD+  (cytoplasm)
   Genes: g.25748.CDS.3002

3. 4-hydroxyphenylacetate,nadh[c]:oxygen oxidoreductase (3-hydroxylating), EC 1.14.13.3
   4-hydroxyphenylacetate + H+ + NADH + O2 -> (3,4-dihydroxyphenyl)acetate + H2O + NAD+  (cytoplasm)
   Genes: g.25748.CDS.3002

4. prephenate dehydrogenase, EC 1.3.1.12
   NAD+ + Prephenate -> 3-(4-hydroxyphenyl)pyruvate + CO2 + NADH  (cytoplasm)
   Genes: 1231627.3.1243_15.peg

5. Tyrosine Transaminase, EC 2.6.1.1, 2.6.1.5, 2.6.1.57, 2.6.1.9
   2-Oxoglutarate + L-tyrosine <-> 3-(4-hydroxyphenyl)pyruvate + L-glutamate  (cytoplasm)
   Genes: 1231627.3.1126_21.peg or 1231627.3.1242_17_20.peg or 1231627.3.1242_17_20.peg or 1231627.3.2045_21.peg or 1231627.3.207_21.peg or 1231627.3.2583_21.peg or 1231627.3.2645_21.peg or 1231627.3.3093_21.peg or 1231627.3.4426_21.peg or 1231627.3.658_21.peg or 1231627.3.719_21.peg or 1231627.3.769_21.peg or 1231627.3.788_21.peg

6. PrephenateNADP+ oxidoreductase(decarboxylating), EC 1.3.1.13
   NADP+ + Prephenate -> 3-(4-hydroxyphenyl)pyruvate + CO2 + NADPH  (cytoplasm)
   Genes: g.25748.CDS.1342

Subsystem: Tyrosine metabolism